Lreu_LR11 (Lactobacillus_reuteri_MM41A_GEM): genome-scale metabolic model of Limosilactobacillus reuteri

The model has 1046 reactions, 928 metabolites and 1006 genes. Metabolites by compartment: cytosol 770, extracellular space 105, default 53.
The model file names no subsystems; reactions are grouped by the subsystem or pathway that their identifiers have in BiGG, VMH, KEGG or MetaCyc, so a group may be only a fragment of its pathway.

Subsystems (reactions, genes):
- Transport: 114, 212
- Reactions with no subsystem: 108, 131
- Exchange and demand reactions: 105, 0
- Cofactor and Prosthetic Group Biosynthesis: 101, 108
- Nucleotide Salvage Pathway: 89, 74
- Cell Envelope Biosynthesis: 87, 39
- Alternate Carbon Metabolism: 51, 97
- Transport, extracellular: 40, 24
- Membrane Lipid Metabolism: 25, 26
- Glycerophospholipid metabolism: 25, 11
- Purine and Pyrimidine Biosynthesis: 25, 38
- tRNA charging: 19, 24
- Methionine Metabolism: 17, 21
- Tyrosine, Tryptophan, and Phenylalanine Metabolism: 16, 24
- Amino Acid Metabolism: 15, 13
- Threonine and Lysine Metabolism: 15, 20
- Glycolysis / Gluconeogenesis: 15, 52
- Arginine and proline metabolism: 14, 20
- Folate Metabolism: 11, 15
- Citric Acid Cycle: 9, 23
- Pentose phosphate pathway: 8, 15
- Oxidative Phosphorylation: 8, 15
- Alanine and Aspartate Metabolism: 7, 11
- Sterol Biosynthesis: 7, 5
- Glycine and Serine Metabolism: 6, 12
- Peptidoglycan Metabolism: 6, 4
- Pyruvate metabolism: 5, 20
- Anaplerotic Reactions: 5, 9
- Carbohydrates and related molecules: 4, 3
- Nitrogen metabolism: 4, 7
- Cysteine Metabolism: 4, 8
- Purine metabolism: 4, 7
- Metabolite Repair: 4, 2
- Butanoate metabolism: 3, 1
- Nucleotide Metabolism: 3, 5
- Glycerolipid metabolism: 3, 9
- Methylglyoxal Metabolism: 3, 6
- Fatty Acid Metabolism: 3, 1
- Pyrimidine metabolism: 3, 2
- Valine, leucine and isoleucine degradation: 3, 4
- Porphyrin and chlorophyll metabolism: 3, 4
- Valine, leucine, and isoleucine metabolism: 2, 7
- Carbohydrate Metabolism: 2, 3
- Nucleotides and nucleic acids: 2, 3
- Vitamins and Cofactor Biosynthesis: 2, 2
- Thiamine metabolism: 2, 4
- Membrane bioenergetics: 2, 7
- Amino acids and related molecules: 2, 3
- Cholesterol metabolism: 2, 3
- Teichoic acid biosynthesis: 2, 2
- Galactose metabolism: 2, 2
- Lipopolysaccharide Biosynthesis / Recycling: 2, 2
- Glutamate metabolism: 2, 3
- Histidine metabolism: 2, 4
- Starch and sucrose metabolism: 2, 7
- Transport of unknown mechanism: 1, 0
- Riboflavin metabolism: 1, 3
- IMP Biosynthesis: 1, 3
- 1 2 Propanediol Catabolism: 1, 2
- Peptidoglycan biosynthesis: 1, 2
- Coenzymes and prosthetic groups: 1, 1
- ATP-driven transport: 1, 2
- Biomass and maintenance functions: 1, 2
- Transport, Inner Membrane: 1, 16
- Benzoate degradation: 1, 2
- Folate biosynthesis: 1, 1
- Putative Transporters: 1, 1
- Glyoxylate Metabolism: 1, 1
- Nicotinate and nicotinamide metabolism: 1, 2
- Aromatic Compounds Degradation, Nicotinic acid pathway: 1, 1
- Fructose and mannose metabolism: 1, 1
- PEP-dependent transporter: 1, 8
- Selenoamino acid metabolism: 1, 3
- Transport, Outer Membrane Porin: 1, 1
- Tryptophan metabolism: 1, 3
- Polyprenyl Metabolism: 1, 1

Biomass reaction Biomass equation LLA specific: 0.0064 capsular polysaccharide linkage unit LRE specific [default] + 0.00074 DNA composition lactis specific [cytosol] + 0.00015 Lipoteichoic acid n16 with 0 38 ala and 062 gal [cytosol] + 0.119 Peptidoglycan [cytosol] + 0.004201 Protein for biomass lactis specific v3 [cytosol] + 0.00329 RNA biosynthesis lactis [cytosol] + 39.4 ATP [cytosol] + 0.000138 Cardiolipin lactis specific [cytosol] + 0.0002 Coenzyme A [cytosol] + 9.6e-05 Diglucosyl 1 2 diacylglycerol [cytosol] + 39.4 H2O [cytosol] + 1.3e-05 1 lysyl phosphatidyl glycerol LRE specific [default] + 1.3e-05 Monoglucosyl 1 2 diacylglycerol [cytosol] + 0.002 Nicotinamide adenine dinucleotide [cytosol] + 6.1e-05 Phospatidylglycerol Lactis specific [cytosol] + 1e-05 5,6,7,8-Tetrahydrofolate [cytosol] + 1e-05 Thiamine diphosphate [cytosol] + 0.0002 Undecaprenyl diphosphate [cytosol] => 39.4 ADP [cytosol] + 39.4 H+ [cytosol] + 39.4 Phosphate [cytosol]

Biomass reaction Biomass equation LLA specific: 0.0064 capsular polysaccharide linkage unit LRE specific [default] + 0.00074 DNA composition lactis specific [cytosol] + 0.00015 Lipoteichoic acid n16 with 0 38 ala and 062 gal [cytosol] + 0.119 Peptidoglycan [cytosol] + 0.004201 Protein for biomass lactis specific v3 [cytosol] + 0.00329 RNA biosynthesis lactis [cytosol] + 0.000138 Cardiolipin lactis specific [cytosol] + 0.0002 Coenzyme A [cytosol] + 9.6e-05 Diglucosyl 1 2 diacylglycerol [cytosol] + H2O [cytosol] + 1.3e-05 1 lysyl phosphatidyl glycerol LRE specific [default] + 1.3e-05 Monoglucosyl 1 2 diacylglycerol [cytosol] + 0.002 Nicotinamide adenine dinucleotide [cytosol] + 6.1e-05 Phospatidylglycerol Lactis specific [cytosol] + 1e-05 5,6,7,8-Tetrahydrofolate [cytosol] + 1e-05 Thiamine diphosphate [cytosol] + 0.0002 Undecaprenyl diphosphate [cytosol] =>